De Novo Triacylglycerol Biosynthesis TG(18:3(6Z,9Z,12Z)/20:0/22:5(7Z,10Z,13Z,16Z,19Z)) (SMP0024477, PW025352)

Organism: Homo sapiens
Category: Metabolic

Reactions and transport
1. NADH + Dihydroxyacetone phosphate + Hydrogen Ion => NAD + Glycerol 3-phosphate; catalyst: Glycerol-3-phosphate dehydrogenase [NAD(+)], cytoplasmic (GPD1)
2. gamma-Linolenoyl-CoA + Glycerol 3-phosphate => Coenzyme A + LPA(18:3(6Z,9Z,12Z)/0:0); catalyst: Glycerol-3-phosphate acyltransferase 1, mitochondrial (GPAM)
3. Eicosanoyl-CoA + LPA(18:3(6Z,9Z,12Z)/0:0) => Coenzyme A + PA(18:3(6Z,9Z,12Z)/20:0); catalyst: 1-acyl-sn-glycerol-3-phosphate acyltransferase alpha (AGPAT1)
4. Water + PA(18:3(6Z,9Z,12Z)/20:0) => DG(18:3(6Z,9Z,12Z)/20:0/0:0) + Phosphate; catalyst: Phosphatidate phosphatase LPIN1 (LPIN1)
5. Clupanodonoyl-CoA + DG(18:3(6Z,9Z,12Z)/20:0/0:0) => Coenzyme A + TG(18:3(6Z,9Z,12Z)/20:0/22:5(7Z,10Z,13Z,16Z,19Z)); catalyst: Diacylglycerol O-acyltransferase 1 (DGAT1)

Linked pathways
Glycolysis via Dihydroxyacetone phosphate

Proteins
Glycerol-3-phosphate acyltransferase 1, mitochondrial (GPAM, Q9HCL2); Glycerol-3-phosphate dehydrogenase [NAD(+)], cytoplasmic (GPD1, P21695); 1-acyl-sn-glycerol-3-phosphate acyltransferase alpha (AGPAT1, Q99943); Diacylglycerol O-acyltransferase 1 (DGAT1, O75907); Phosphatidate phosphatase LPIN1 (LPIN1, Q14693)

Metabolites
Clupanodonoyl-CoA; Coenzyme A; DG(18:3(6Z,9Z,12Z)/20:0/0:0); Dihydroxyacetone phosphate; Eicosanoyl-CoA; Glycerol 3-phosphate; Hydrogen Ion; LPA(18:3(6Z,9Z,12Z)/0:0); NAD; NADH; PA(18:3(6Z,9Z,12Z)/20:0); Phosphate; TG(18:3(6Z,9Z,12Z)/20:0/22:5(7Z,10Z,13Z,16Z,19Z)); Water; gamma-Linolenoyl-CoA

Description
A triglyceride (TG, triacylglycerol, TAG, or triacylglyceride) is an ester derived from glycerol and three fatty acids. Triglycerides are the main constituents of body fat in humans and other animals, as well as vegetable fat. They are also present in the blood to enable the bidirectional transference of adipose fat and blood glucose from the liver, and are a major component of human skin oils. (Wikipedia) De novo biosynthesis of triglycerides is also known as the phosphatidic acid pathway, and it is mainly associated with the liver and adipose tissue. All membrane-localized enzymes are coloured dark green in the image. First, dihydroxyacetone phosphate (or glycerone phosphate) from glycolysis is used by the cytosolic enzyme glycerol-3-phosphate dehydrogenase [NAD(+)] to synthesize sn-glycerol 3-phosphate. Second, the mitochondrial outer membrane enzyme glycerol-3-phosphate acyltransferase esterifies an acyl-group to the sn-1 position of sn-glycerol 3-phosphate to form 1-acyl-sn-glycerol 3-phosphate (lysophosphatidic acid or LPA). The next three steps are localized to the endoplasmic reticulum membrane. The enzyme 1-acyl-sn-glycerol-3-phosphate acyltransferase converts LPA into phosphatidic acid (1,2-diacyl-sn-glycerol 3-phosphate) by esterifying an acyl-group to the sn-2 position of the glycerol backbone. Next, magnesium-dependent phosphatidate phosphatase catalyzes the conversion of phosphatidic acid into diacylglycerol. Last, the enzyme diacylglycerol O-acyltransferase synthesizes triacylglycerol from diacylglycerol and a fatty acyl-CoA.

References
PMID 18238778, PMID 21873652, PMID 16214399, PMID 8944226, PMID 24549054, PMID 7772607, PMID 14702039, PMID 17974005